C5-Branched dibasic acid metabolism - Acinetobacter sp. AS23
KEGG pathway aasz00660
Organism: Acinetobacter sp. AS23 (Prokaryotes > Bacteria > other Gammaproteobacteria > Acinetobacter)
Genes are placed on KEGG's reference pathway by orthology. The organism may not use every step.
Only part of this genome's gene assignments is listed here.
Class: Metabolism > Carbohydrate metabolism

Reactions:
- (R)-2-Methylmalate <=> 2-Methylmaleate. (R)-2-Methylmalate <=> 2-Methylmaleate + H2O (R03896, EC 4.2.1.35). Catalysed by 3-isopropylmalate/(R)-2-methylmalate dehydratase small subunit: leuD (K6I41_16865).
- 2-Methylmaleate <=> D-erythro-3-Methylmalate. 2-Methylmaleate + H2O <=> D-erythro-3-Methylmalate (R03898, EC 4.2.1.35). Catalysed by 3-isopropylmalate/(R)-2-methylmalate dehydratase small subunit: leuD.
- D-erythro-3-Methylmalate <=> 2-Oxobutanoate. 2-Oxobutanoate + CO2 + NADH + H+ <=> D-erythro-3-Methylmalate + NAD+ (R00994, EC 1.1.1.85). Catalysed by 3-isopropylmalate dehydrogenase: leuB (K6I41_16855).
- Pyruvate => (S)-2-Acetolactate. (S)-2-Acetolactate + CO2 <=> 2 Pyruvate (R00226, EC 2.2.1.6). Catalysed by acetolactate synthase I/III small subunit: ilvN (K6I41_16240).
- Itaconate <=> Itaconyl-CoA. ATP + Itaconate + CoA <=> ADP + Orthophosphate + Itaconyl-CoA (R02404, EC 6.2.1.5). Catalysed by succinyl-CoA synthetase alpha subunit: sucD (K6I41_03930); succinyl-CoA synthetase beta subunit: sucC (K6I41_03925).
